AGORA2 Helicobacter pylori N6: Pentose phosphate pathway
Organism: Helicobacter pylori N6
20 reactions and 17 genes.
Reactions are grouped by the subsystem they have in other AGORA2 strains.

1. arabinose isomerase (ARABI), EC 5.3.1.3
   D-Arabinose <-> D-ribulose  (cytoplasm)

2. D-ribulokinase (reversible) (RBK_Dr), EC 2.7.1.16, 2.7.1.47
   ATP + D-ribulose <-> ADP + H+ + D-ribulose 5-phosphate(2-)  (cytoplasm)
   Genes: WP_001207793.1 or HPN6_RS08510 or HPN6_RS08510 or WP_001207793.1
   KEGG R01526; MetaNetX MNXR103432

3. Ribulose 5-Phosphate 3-Epimerase (RPE), EC 5.1.3.1
   D-ribulose 5-phosphate(2-) <-> D-xylulose 5-phosphate(2-)  (cytoplasm)
   Genes: WP_000861398.1 or HPN6_RS05235
   KEGG R01529; MetaNetX MNXR104083

4. D-xylulose-5-phosphate:thiamin diphosphate glycolaldehydetransferase (TDPGAT)
   H+ + Thiamine diphosphate + D-xylulose 5-phosphate(2-) <-> alpha,beta-Dihydroxyethyl-ThDP + Glyceraldehyde 3-phosphate  (cytoplasm)
   Genes: WP_025447299.1

5. Transaldolase (TALA), EC 2.2.1.2
   Glyceraldehyde 3-phosphate + Sedoheptulose 7-phosphate <-> D-Erythrose 4-phosphate + D-Fructose 6-phosphate  (cytoplasm)
   Genes: 102616.3.675_41.peg
   KEGG R01827; MetaNetX MNXR104715

6. Sedoheptulose 1,7-bisphosphate D-glyceraldehyde-3-phosphate-lyase (FBA3), EC 4.1.2.13
   Sedoheptulose 1,7-bisphosphate <-> Dihydroxyacetone phosphate + D-Erythrose 4-phosphate  (cytoplasm)
   Genes: HPN6_RS06320
   MetaNetX MNXR2186

7. Transketolase (TKT2), EC 2.2.1.1
   D-Erythrose 4-phosphate + D-xylulose 5-phosphate(2-) <-> D-Fructose 6-phosphate + Glyceraldehyde 3-phosphate  (cytoplasm)
   Genes: 102616.3.25_42.peg
   KEGG R01830; MetaNetX MNXR104869

8. Transketolase (TKT1), EC 2.2.1.1
   alpha-D-Ribose 5-phosphate + D-xylulose 5-phosphate(2-) <-> Glyceraldehyde 3-phosphate + Sedoheptulose 7-phosphate  (cytoplasm)
   Genes: 102616.3.25_42.peg
   MetaNetX MNXR104868

9. Ribose-5-Phosphate Isomerase (RPI), EC 5.3.1.6
   alpha-D-Ribose 5-phosphate <-> D-ribulose 5-phosphate(2-)  (cytoplasm)
   Genes: 102616.3.442_40.peg
   MetaNetX MNXR104084

10. beta-D-Glucose-6-phosphateNADP+ 1-oxoreductase (G6PBDH), EC 1.1.1.49
   beta-D-glucose 6-phosphate + NADP+ <-> 6-phospho-D-glucono-1,5-lactone + H+ + NADPH  (cytoplasm)
   Genes: 102616.3.785_46.peg
   MetaNetX MNXR2456

11. Glucose 6-Phosphate Dehydrogenase (G6PDH2r), EC 1.1.1.363, 1.1.1.49
   D-Glucose 6-phosphate + NADP+ <-> 6-phospho-D-glucono-1,5-lactone + H+ + NADPH  (cytoplasm)
   Genes: 102616.3.785_46.peg
   Rhea 15844; KEGG R00835; MetaNetX MNXR99907

12. 6-Phosphogluconolactonase (PGL), EC 3.1.1.31
   6-phospho-D-glucono-1,5-lactone + H2O -> 6-Phospho-D-gluconate + H+  (cytoplasm)
   Genes: 102616.3.784_31.peg
   Rhea 12559; KEGG R02035; MetaNetX MNXR102539

13. 6-phosphogluconate dehydratase (EDD), EC 4.2.1.12
   6-Phospho-D-gluconate -> 2-Dehydro-3-deoxy-D-gluconate 6-phosphate + H2O  (cytoplasm)
   Genes: 102616.3.786_2.peg
   MetaNetX MNXR1874

14. 2-dehydro-3-deoxy-phosphogluconate aldolase (EDA), EC 4.1.2.14
   2-Dehydro-3-deoxy-D-gluconate 6-phosphate -> Glyceraldehyde 3-phosphate + Pyruvate  (cytoplasm)

15. Glucose dehydrogenase (ubiquinone-8 as acceptor), periplasmatic (GLCDepp)
   D-glucose [periplasm] + H2O [periplasm] + Ubiquinone-8 [cytoplasm] -> D-gluconate [periplasm] + H+ [periplasm] + Ubiquinol-8 [cytoplasm]

16. gluconokinase (GNK), EC 2.7.1.12
   ATP + D-gluconate -> 6-Phospho-D-gluconate + ADP + H+  (cytoplasm)
   Rhea 19436; KEGG R01737; MetaNetX MNXR100390

17. ATP:Sedoheptulose 1-Phosphotransferase (HMR_9800), EC 2.7.1.3
   Sedoheptulose + ATP <-> Sedoheptulose 1-phosphate + ADP + H+  (cytoplasm)
   Genes: WP_000016170.1
   KEGG R03819

18. Phosphopentomutase (PPM), EC 5.4.2.-, 5.4.2.2, 5.4.2.7
   alpha-D-Ribose 1-phosphate <-> alpha-D-Ribose 5-phosphate  (cytoplasm)
   Genes: HPN6_RS08605 or WP_001172144.1
   MetaNetX MNXR103115

19. Phosphoribosylpyrophosphate Synthetase (PRPPS), EC 2.7.6.1
   ATP + alpha-D-Ribose 5-phosphate <-> AMP + H+ + 5-Phospho-alpha-D-ribose 1-diphosphate  (cytoplasm)
   Genes: HPN6_RS05930 or WP_025447363.1
   MetaNetX MNXR103215

20. 2-Deoxy-D-Ribose 1-Phosphate 1, 5-Phosphomutase Ec:5.4.2.7 (r0570)
   2-Deoxy-D-ribose 1-phosphate <-> 2-deoxy-D-ribose 5-phosphate(2-)  (cytoplasm)
   Genes: WP_001172144.1 or HPN6_RS08605
   MetaNetX MNXR4396

Genes: 102616.3.786_2.peg, HPN6_RS06320, 102616.3.785_46.peg, WP_000016170.1, 102616.3.784_31.peg, HPN6_RS08605, WP_001172144.1, HPN6_RS05930, WP_025447363.1, WP_001207793.1, HPN6_RS08510, WP_000861398.1, HPN6_RS05235, 102616.3.442_40.peg, 102616.3.675_41.peg, WP_025447299.1, 102616.3.25_42.peg